Pathway: Valine, leucine and isoleucine biosynthesis - Amycolatopsis sp. DSM 110486
KEGG pathway amyd00290
Organism: Amycolatopsis sp. DSM 110486 (Prokaryotes > Bacteria > Actinomycetota > Amycolatopsis)
Projected from a reference pathway through KEGG orthologs, so not all of it need apply to this organism.
Only part of this genome's gene assignments is listed here.
Class: Metabolism > Amino acid metabolism

[Valine/isoleucine biosynthesis, pyruvate => valine / 2-oxobutanoate => isoleucine (module M00019, complete in this genome)]
1) Pyruvate => (S)-2-Acetolactate. (S)-2-Acetolactate + CO2 <=> 2 Pyruvate (R00226, EC 2.2.1.6). Catalysed by acetolactate synthase I/II/III large subunit: K1T34_31305; acetolactate synthase I/III small subunit: ilvN (K1T34_27105).
2) (S)-2-Acetolactate <=> 3-Hydroxy-3-methyl-2-oxobutanoic acid (R05071, EC 1.1.1.86). Catalysed by ketol-acid reductoisomerase: ilvC (K1T34_27110).
3) 3-Hydroxy-3-methyl-2-oxobutanoic acid <=> (R)-2,3-Dihydroxy-3-methylbutanoate. (R)-2,3-Dihydroxy-3-methylbutanoate + NADP+ <=> 3-Hydroxy-3-methyl-2-oxobutanoic acid + NADPH + H+ (R04440, EC 1.1.1.86). Catalysed by ketol-acid reductoisomerase: ilvC.
* Alternative to steps 2-3: (S)-2-Acetolactate => (R)-2,3-Dihydroxy-3-methylbutanoate. (R)-2,3-Dihydroxy-3-methylbutanoate + NADP+ <=> (S)-2-Acetolactate + NADPH + H+ (R04439, EC 1.1.1.86). Catalysed by ketol-acid reductoisomerase: ilvC.
4) (R)-2,3-Dihydroxy-3-methylbutanoate => 3-Methyl-2-oxobutanoic acid. (R)-2,3-Dihydroxy-3-methylbutanoate <=> 3-Methyl-2-oxobutanoic acid + H2O (R04441, EC 4.2.1.9). Catalysed by dihydroxy-acid dehydratase: ilvD (K1T34_05510), ilvD (K1T34_27090).
5) 3-Methyl-2-oxobutanoic acid => L-Valine. Reaction R01214.
6) New starting compound: 2-Oxobutanoate => (S)-2-Aceto-2-hydroxybutanoate. Pyruvate + 2-Oxobutanoate <=> (S)-2-Aceto-2-hydroxybutanoate + CO2 (R08648, EC 2.2.1.6). Catalysed by acetolactate synthase I/II/III large subunit: K1T34_31305; acetolactate synthase I/III small subunit: ilvN.
7) (S)-2-Aceto-2-hydroxybutanoate <=> (R)-3-Hydroxy-3-methyl-2-oxopentanoate (R05069, EC 1.1.1.86). Catalysed by ketol-acid reductoisomerase: ilvC.
8) (R)-3-Hydroxy-3-methyl-2-oxopentanoate <=> (R)-2,3-Dihydroxy-3-methylpentanoate. (R)-2,3-Dihydroxy-3-methylpentanoate + NADP+ <=> (R)-3-Hydroxy-3-methyl-2-oxopentanoate + NADPH + H+ (R05068, EC 1.1.1.86). Catalysed by ketol-acid reductoisomerase: ilvC.
9) (R)-2,3-Dihydroxy-3-methylpentanoate => (S)-3-Methyl-2-oxopentanoic acid. (R)-2,3-Dihydroxy-3-methylpentanoate <=> (S)-3-Methyl-2-oxopentanoic acid + H2O (R05070, EC 4.2.1.9). Catalysed by dihydroxy-acid dehydratase: ilvD.
10) (S)-3-Methyl-2-oxopentanoic acid => L-Isoleucine. Reaction R02199.

[Leucine biosynthesis, 2-oxoisovalerate => 2-oxoisocaproate (module M00432, complete in this genome)]
1) 3-Methyl-2-oxobutanoic acid + Acetyl-CoA => alpha-Isopropylmalate. alpha-Isopropylmalate + CoA <=> Acetyl-CoA + 3-Methyl-2-oxobutanoic acid + H2O (R01213, EC 2.3.3.13). Catalysed by 2-isopropylmalate synthase: leuA (K1T34_15240), cimA (K1T34_27155).
2) alpha-Isopropylmalate <=> (2R,3S)-3-Isopropylmalate. alpha-Isopropylmalate <=> 2-Isopropylmaleate + H2O (R03968, EC 4.2.1.33). Catalysed by 3-isopropylmalate/(R)-2-methylmalate dehydratase small subunit: K1T34_34405. Then: (2R,3S)-3-Isopropylmalate <=> 2-Isopropylmaleate + H2O (R04001, EC 4.2.1.33). Catalysed by 3-isopropylmalate/(R)-2-methylmalate dehydratase small subunit: K1T34_34405.
3) (2R,3S)-3-Isopropylmalate => 4-Methyl-2-oxopentanoate. (2R,3S)-3-Isopropylmalate + NAD+ <=> (2S)-2-Isopropyl-3-oxosuccinate + NADH + H+ (R04426, EC 1.1.1.85). Catalysed by 3-isopropylmalate dehydrogenase: K1T34_35505. Then: 4-Methyl-2-oxopentanoate + CO2 <=> (2S)-2-Isopropyl-3-oxosuccinate (R01652). Non-enzymatic.

[Further reactions]
* L-Threonine => 2-Oxobutanoate. L-Threonine <=> 2-Oxobutanoate + Ammonia (R00996, EC 4.3.1.19). Catalysed by threonine dehydratase: K1T34_15405, ilvA (K1T34_26875).
* (R)-2-Methylmalate => 2-Methylmaleate. (R)-2-Methylmalate <=> 2-Methylmaleate + H2O (R03896, EC 4.2.1.35). Catalysed by 3-isopropylmalate/(R)-2-methylmalate dehydratase small subunit: K1T34_34405.
* 2-Methylmaleate => D-erythro-3-Methylmalate. 2-Methylmaleate + H2O <=> D-erythro-3-Methylmalate (R03898, EC 4.2.1.35). Catalysed by 3-isopropylmalate/(R)-2-methylmalate dehydratase small subunit: K1T34_34405.
* D-erythro-3-Methylmalate => 2-Oxobutanoate. 2-Oxobutanoate + CO2 + NADH + H+ <=> D-erythro-3-Methylmalate + NAD+ (R00994, EC 1.1.1.85). Catalysed by 3-isopropylmalate dehydrogenase: K1T34_35505.

[Modules complete in this genome]
* Valine/isoleucine biosynthesis, pyruvate => valine / 2-oxobutanoate => isoleucine (M00019)
* Isoleucine biosynthesis, threonine => 2-oxobutanoate => isoleucine (M00570)
* Leucine biosynthesis, 2-oxoisovalerate => 2-oxoisocaproate (M00432)
